One subsystem of Streptococcus_vestibularis (ChildrenGutMicrobialGEMs), a genome-scale metabolic model of Streptococcus vestibularis: 9 reactions.

1. 3-Carboxy-3-hydroxy-4-methylpentanoate 3-methyl-2-oxobutanoate-lyase, EC 2.3.3.13
   Acetyl-CoA + H2O + 3-Methyl-2-oxobutanoate -> H+ + CoA + 2-Isopropylmalate  (cytosol)

2. 2-Isopropylmalate hydro-lyase, EC 4.2.1.33
   2-Isopropylmalate <-> H2O + 2-Isopropylmaleate  (cytosol)

3. 3-Isopropylmalate hydro-lyase, EC 4.2.1.33
   3-Isopropylmalate <-> H2O + 2-Isopropylmaleate  (cytosol)

4. 2 3 Dihydroxy 3 methylpentanoate hydro lyase, EC 4.2.1.9
   2,3-Dihydroxy-3-methylvalerate <-> H2O + 3MOP  (cytosol)

5. 3-Isopropylmalate:NAD+ oxidoreductase, EC 1.1.1.85
   NAD + 3-Isopropylmalate <-> H+ + NADH + 2-isopropyl-3-oxosuccinate  (cytosol)

6. 2-Oxo-4-methyl-3-carboxypentanoate decarboxylation
   H+ + 2-isopropyl-3-oxosuccinate -> CO2 + 4MOP  (cytosol)
   Genes: unknown gene

7. 2 3 Dihydroxy 3 methylpentanoate NADP oxidoreductase, EC 1.1.1.86
   NADP + 2,3-Dihydroxy-3-methylvalerate <-> H+ + NADPH + (R)-3-Hydroxy-3-methyl-2-oxopentanoate  (cytosol)

8. (S)-2-Aceto-2-hydroxybutanoate:NADP+ oxidoreductase (isomerizing), EC 1.1.1.86
   2-Aceto-2-hydroxybutanoate <-> (R)-3-Hydroxy-3-methyl-2-oxopentanoate  (cytosol)

9. 2 3 Dihydroxy 3 methylbutanoate NADP oxidoreductase, EC 1.1.1.86
   NADP + 2,3-Dihydroxy-isovalerate <-> H+ + NADPH + 2-Oxo-3-hydroxyisovalerate  (cytosol)

Subsystem: Valine, leucine and isoleucine biosynthesis